ecModel_batch (SysBioChalmers/EnzymeConstrained_humanModels): Reactions with no subsystem (part 1 of 5)
Organism: Homo sapiens
1887 reactions and 1887 genes.

1. draw_prot_A1KZ92
   163.685 prot_pool → prot_A1KZ92  (extracellular)
   Genes: PXDNL

2. draw_prot_A1L3X0
   33.3559 prot_pool → prot_A1L3X0  (extracellular)
   Genes: ELOVL7

3. draw_prot_A1Z1Q3
   50.0494 prot_pool → prot_A1Z1Q3  (extracellular)
   Genes: MACROD2

4. draw_prot_A2A3K4
   84.456 prot_pool → prot_A2A3K4  (extracellular)
   Genes: PTPDC1

5. draw_prot_A2RU49
   41.9327 prot_pool → prot_A2RU49  (extracellular)
   Genes: HYKK

6. draw_prot_A5YM72
   88.484 prot_pool → prot_A5YM72  (extracellular)
   Genes: CARNS1

7. draw_prot_B0YJ81
   32.3875 prot_pool → prot_B0YJ81  (extracellular)
   Genes: HACD1

8. draw_prot_O00116
   72.911 prot_pool → prot_O00116  (extracellular)
   Genes: AGPS

9. draw_prot_O00141
   48.9419 prot_pool → prot_O00141  (extracellular)
   Genes: SGK1

10. draw_prot_O00142
   31.0045 prot_pool → prot_O00142  (extracellular)
   Genes: TK2

11. draw_prot_O00154
   41.7957 prot_pool → prot_O00154  (extracellular)
   Genes: ACOT7

12. draw_prot_O00204
   41.3074 prot_pool → prot_O00204  (extracellular)
   Genes: SULT2B1

13. draw_prot_O00217
   23.7049 prot_pool → prot_O00217  (extracellular)
   Genes: NDUFS8

14. draw_prot_O00219
   62.9977 prot_pool → prot_O00219  (extracellular)
   Genes: HAS3

15. draw_prot_O00238
   56.93 prot_pool → prot_O00238  (extracellular)
   Genes: BMPR1B

16. draw_prot_O00311
   63.8876 prot_pool → prot_O00311  (extracellular)
   Genes: CDC7

17. draw_prot_O00329
   119.478 prot_pool → prot_O00329  (extracellular)
   Genes: PIK3CD

18. draw_prot_O00400
   60.9083 prot_pool → prot_O00400  (extracellular)
   Genes: SLC33A1

19. draw_prot_O00411
   138.62 prot_pool → prot_O00411  (extracellular)
   Genes: POLRMT

20. draw_prot_O00429
   81.8765 prot_pool → prot_O00429  (extracellular)
   Genes: DNM1L

21. draw_prot_O00443
   190.678 prot_pool → prot_O00443  (extracellular)
   Genes: PIK3C2A

22. draw_prot_O00444
   108.971 prot_pool → prot_O00444  (extracellular)
   Genes: PLK4

23. draw_prot_O00459
   81.5447 prot_pool → prot_O00459  (extracellular)
   Genes: PIK3R2

24. draw_prot_O00462
   100.894 prot_pool → prot_O00462  (extracellular)
   Genes: MANBA

25. draw_prot_O00483
   9.36975 prot_pool → prot_O00483  (extracellular)
   Genes: COXFA4

26. draw_prot_O00506
   48.1112 prot_pool → prot_O00506  (extracellular)
   Genes: STK25

27. draw_prot_O00743
   35.1439 prot_pool → prot_O00743  (extracellular)
   Genes: PPP6C

28. draw_prot_O00748
   61.8064 prot_pool → prot_O00748  (extracellular)
   Genes: CES2

29. draw_prot_O00750
   184.766 prot_pool → prot_O00750  (extracellular)
   Genes: PIK3C2B

30. draw_prot_O00754
   113.743 prot_pool → prot_O00754  (extracellular)
   Genes: MAN2B1

31. draw_prot_O00763
   276.539 prot_pool → prot_O00763  (extracellular)
   Genes: ACACB

32. draw_prot_O00764
   35.102 prot_pool → prot_O00764  (extracellular)
   Genes: PDXK

33. draw_prot_O00767
   41.5222 prot_pool → prot_O00767  (extracellular)
   Genes: SCD

34. draw_prot_O14494
   32.1557 prot_pool → prot_O14494  (extracellular)
   Genes: PLPP1

35. draw_prot_O14521
   17.0429 prot_pool → prot_O14521  (extracellular)
   Genes: SDHD

36. draw_prot_O14561
   17.4172 prot_pool → prot_O14561  (extracellular)
   Genes: NDUFAB1

37. draw_prot_O14578
   231.429 prot_pool → prot_O14578  (extracellular)
   Genes: CIT

38. draw_prot_O14595
   30.6638 prot_pool → prot_O14595  (extracellular)
   Genes: CTDSP2

39. draw_prot_O14684
   17.1022 prot_pool → prot_O14684  (extracellular)
   Genes: PTGES

40. draw_prot_O14686
   593.388 prot_pool → prot_O14686  (extracellular)
   Genes: KMT2D

41. draw_prot_O14730
   59.0924 prot_pool → prot_O14730  (extracellular)
   Genes: RIOK3

42. draw_prot_O14732
   31.3207 prot_pool → prot_O14732  (extracellular)
   Genes: IMPA2

43. draw_prot_O14733
   47.4846 prot_pool → prot_O14733  (extracellular)
   Genes: MAP2K7

44. draw_prot_O14734
   35.914 prot_pool → prot_O14734  (extracellular)
   Genes: ACOT8

45. draw_prot_O14735
   23.5387 prot_pool → prot_O14735  (extracellular)
   Genes: CDIPT

46. draw_prot_O14757
   54.4331 prot_pool → prot_O14757  (extracellular)
   Genes: CHEK1

47. draw_prot_O14772
   66.5982 prot_pool → prot_O14772  (extracellular)
   Genes: FPGT

48. draw_prot_O14773
   61.2474 prot_pool → prot_O14773  (extracellular)
   Genes: TPP1

49. draw_prot_O14802
   155.64 prot_pool → prot_O14802  (extracellular)
   Genes: POLR3A

50. draw_prot_O14832
   38.5378 prot_pool → prot_O14832  (extracellular)
   Genes: PHYH

51. draw_prot_O14880
   16.5161 prot_pool → prot_O14880  (extracellular)
   Genes: MGST3

52. draw_prot_O14920
   86.5632 prot_pool → prot_O14920  (extracellular)
   Genes: IKBKB

53. draw_prot_O14936
   105.122 prot_pool → prot_O14936  (extracellular)
   Genes: CASK

54. draw_prot_O14939
   105.986 prot_pool → prot_O14939  (extracellular)
   Genes: PLD2

55. draw_prot_O14949
   9.90623 prot_pool → prot_O14949  (extracellular)
   Genes: UQCRQ

56. draw_prot_O14957
   6.56958 prot_pool → prot_O14957  (extracellular)
   Genes: UQCR11

57. draw_prot_O14965
   45.8089 prot_pool → prot_O14965  (extracellular)
   Genes: AURKA

58. draw_prot_O14975
   70.3115 prot_pool → prot_O14975  (extracellular)
   Genes: SLC27A2

59. draw_prot_O14976
   143.19 prot_pool → prot_O14976  (extracellular)
   Genes: GAK

60. draw_prot_O14983
   110.251 prot_pool → prot_O14983  (extracellular)
   Genes: ATP2A1

61. draw_prot_O15047
   186.033 prot_pool → prot_O15047  (extracellular)
   Genes: SETD1A

62. draw_prot_O15056
   165.537 prot_pool → prot_O15056  (extracellular)
   Genes: SYNJ2

63. draw_prot_O15067
   144.733 prot_pool → prot_O15067  (extracellular)
   Genes: PFAS

64. draw_prot_O15075
   82.2232 prot_pool → prot_O15075  (extracellular)
   Genes: DCLK1

65. draw_prot_O15111
   84.6389 prot_pool → prot_O15111  (extracellular)
   Genes: CHUK

66. draw_prot_O15120
   30.9141 prot_pool → prot_O15120  (extracellular)
   Genes: AGPAT2

67. draw_prot_O15121
   37.8657 prot_pool → prot_O15121  (extracellular)
   Genes: DEGS1

68. draw_prot_O15160
   39.2494 prot_pool → prot_O15160  (extracellular)
   Genes: POLR1C

69. draw_prot_O15194
   31.1284 prot_pool → prot_O15194  (extracellular)
   Genes: CTDSPL

70. draw_prot_O15217
   25.7038 prot_pool → prot_O15217  (extracellular)
   Genes: GSTA4

71. draw_prot_O15228
   77.1871 prot_pool → prot_O15228  (extracellular)
   Genes: GNPAT

72. draw_prot_O15239
   8.0723 prot_pool → prot_O15239  (extracellular)
   Genes: NDUFA1

73. draw_prot_O15254
   77.6285 prot_pool → prot_O15254  (extracellular)
   Genes: ACOX3

74. draw_prot_O15269
   52.7434 prot_pool → prot_O15269  (extracellular)
   Genes: SPTLC1

75. draw_prot_O15270
   62.9236 prot_pool → prot_O15270  (extracellular)
   Genes: SPTLC2

76. draw_prot_O15294
   116.924 prot_pool → prot_O15294  (extracellular)
   Genes: OGT

77. draw_prot_O15297
   66.6747 prot_pool → prot_O15297  (extracellular)
   Genes: PPM1D

78. draw_prot_O15305
   28.0818 prot_pool → prot_O15305  (extracellular)
   Genes: ENSG00000140650

79. draw_prot_O15318
   25.9141 prot_pool → prot_O15318  (extracellular)
   Genes: POLR3G

80. draw_prot_O15342
   9.37428 prot_pool → prot_O15342  (extracellular)
   Genes: ATP6V0E1

81. draw_prot_O15355
   59.271 prot_pool → prot_O15355  (extracellular)
   Genes: PPM1G

82. draw_prot_O15357
   138.598 prot_pool → prot_O15357  (extracellular)
   Genes: INPPL1

83. draw_prot_O15382
   44.2874 prot_pool → prot_O15382  (extracellular)
   Genes: BCAT2

84. draw_prot_O15460
   60.9013 prot_pool → prot_O15460  (extracellular)
   Genes: P4HA2

85. draw_prot_O15466
   43.8944 prot_pool → prot_O15466  (extracellular)
   Genes: ST8SIA5

86. draw_prot_O15498
   22.4173 prot_pool → prot_O15498  (extracellular)
   Genes: YKT6

87. draw_prot_O15504
   44.8712 prot_pool → prot_O15504  (extracellular)
   Genes: NUP42

88. draw_prot_O15514
   16.3111 prot_pool → prot_O15514  (extracellular)
   Genes: POLR2D

89. draw_prot_O15530
   63.1512 prot_pool → prot_O15530  (extracellular)
   Genes: PDPK1

90. draw_prot_O43174
   56.1982 prot_pool → prot_O43174  (extracellular)
   Genes: CYP26A1

91. draw_prot_O43175
   56.65 prot_pool → prot_O43175  (extracellular)
   Genes: PHGDH

92. draw_prot_O43181
   20.1078 prot_pool → prot_O43181  (extracellular)
   Genes: NDUFS4

93. draw_prot_O43187
   69.4328 prot_pool → prot_O43187  (extracellular)
   Genes: IRAK2

94. draw_prot_O43252
   70.8324 prot_pool → prot_O43252  (extracellular)
   Genes: PAPSS1

95. draw_prot_O43283
   108.295 prot_pool → prot_O43283  (extracellular)
   Genes: MAP3K13

96. draw_prot_O43286
   45.1181 prot_pool → prot_O43286  (extracellular)
   Genes: B4GALT5

97. draw_prot_O43292
   67.6228 prot_pool → prot_O43292  (extracellular)
   Genes: GPAA1

98. draw_prot_O43293
   52.5351 prot_pool → prot_O43293  (extracellular)
   Genes: DAPK3

99. draw_prot_O43306
   130.614 prot_pool → prot_O43306  (extracellular)
   Genes: ADCY6

100. draw_prot_O43314
   140.405 prot_pool → prot_O43314  (extracellular)
   Genes: PPIP5K2

101. draw_prot_O43318
   67.1956 prot_pool → prot_O43318  (extracellular)
   Genes: MAP3K7

102. draw_prot_O43353
   61.1945 prot_pool → prot_O43353  (extracellular)
   Genes: RIPK2

103. draw_prot_O43426
   173.102 prot_pool → prot_O43426  (extracellular)
   Genes: SYNJ1

104. draw_prot_O43463
   47.907 prot_pool → prot_O43463  (extracellular)
   Genes: SUV39H1

105. draw_prot_O43488
   39.5887 prot_pool → prot_O43488  (extracellular)
   Genes: AKR7A2

106. draw_prot_O43505
   47.1187 prot_pool → prot_O43505  (extracellular)
   Genes: B4GAT1

107. draw_prot_O43520
   143.694 prot_pool → prot_O43520  (extracellular)
   Genes: ATP8B1

108. draw_prot_O43529
   42.2064 prot_pool → prot_O43529  (extracellular)
   Genes: CHST10

109. draw_prot_O43570
   39.4506 prot_pool → prot_O43570  (extracellular)
   Genes: CA12

110. draw_prot_O43674
   21.7501 prot_pool → prot_O43674  (extracellular)
   Genes: NDUFB5

111. draw_prot_O43676
   11.4018 prot_pool → prot_O43676  (extracellular)
   Genes: NDUFB3

112. draw_prot_O43677
   8.73419 prot_pool → prot_O43677  (extracellular)
   Genes: NDUFC1

113. draw_prot_O43678
   10.9215 prot_pool → prot_O43678  (extracellular)
   Genes: NDUFA2

114. draw_prot_O43683
   122.374 prot_pool → prot_O43683  (extracellular)
   Genes: BUB1

115. draw_prot_O43708
   24.2121 prot_pool → prot_O43708  (extracellular)
   Genes: GSTZ1

116. draw_prot_O43741
   30.302 prot_pool → prot_O43741  (extracellular)
   Genes: PRKAB2

117. draw_prot_O43747
   91.3508 prot_pool → prot_O43747  (extracellular)
   Genes: AP1G1

118. draw_prot_O43776
   62.9423 prot_pool → prot_O43776  (extracellular)
   Genes: NARS1

119. draw_prot_O43781
   65.7132 prot_pool → prot_O43781  (extracellular)
   Genes: DYRK3

120. draw_prot_O43820
   46.5008 prot_pool → prot_O43820  (extracellular)
   Genes: HYAL3

121. draw_prot_O43822
   28.3401 prot_pool → prot_O43822  (extracellular)
   Genes: CFAP410

122. draw_prot_O43837
   42.1833 prot_pool → prot_O43837  (extracellular)
   Genes: IDH3B

123. draw_prot_O43865
   58.9508 prot_pool → prot_O43865  (extracellular)
   Genes: AHCYL1

124. draw_prot_O43909
   104.748 prot_pool → prot_O43909  (extracellular)
   Genes: EXTL3

125. draw_prot_O43920
   12.5174 prot_pool → prot_O43920  (extracellular)
   Genes: NDUFS5

126. draw_prot_O43924
   17.4198 prot_pool → prot_O43924  (extracellular)
   Genes: PDE6D

127. draw_prot_O60218
   36.0191 prot_pool → prot_O60218  (extracellular)
   Genes: AKR1B10

128. draw_prot_O60229
   340.171 prot_pool → prot_O60229  (extracellular)
   Genes: KALRN

129. draw_prot_O60243
   48.2257 prot_pool → prot_O60243  (extracellular)
   Genes: HS6ST1

130. draw_prot_O60266
   128.959 prot_pool → prot_O60266  (extracellular)
   Genes: ADCY3

131. draw_prot_O60285
   74.3048 prot_pool → prot_O60285  (extracellular)
   Genes: NUAK1

132. draw_prot_O60307
   143.137 prot_pool → prot_O60307  (extracellular)
   Genes: MAST3

133. draw_prot_O60312
   167.687 prot_pool → prot_O60312  (extracellular)
   Genes: ATP10A

134. draw_prot_O60331
   73.2594 prot_pool → prot_O60331  (extracellular)
   Genes: PIP5K1C

135. draw_prot_O60346
   184.671 prot_pool → prot_O60346  (extracellular)
   Genes: PHLPP1

136. draw_prot_O60427
   51.9637 prot_pool → prot_O60427  (extracellular)
   Genes: FADS1

137. draw_prot_O60476
   73.0028 prot_pool → prot_O60476  (extracellular)
   Genes: MAN1A2

138. draw_prot_O60488
   79.1872 prot_pool → prot_O60488  (extracellular)
   Genes: ACSL4

139. draw_prot_O60503
   150.699 prot_pool → prot_O60503  (extracellular)
   Genes: ADCY9

140. draw_prot_O60512
   43.9278 prot_pool → prot_O60512  (extracellular)
   Genes: B4GALT3

141. draw_prot_O60513
   40.0406 prot_pool → prot_O60513  (extracellular)
   Genes: B4GALT4

142. draw_prot_O60547
   41.9492 prot_pool → prot_O60547  (extracellular)
   Genes: GMDS

143. draw_prot_O60566
   119.544 prot_pool → prot_O60566  (extracellular)
   Genes: BUB1B

144. draw_prot_O60658
   93.3032 prot_pool → prot_O60658  (extracellular)
   Genes: PDE8A

145. draw_prot_O60671
   31.8269 prot_pool → prot_O60671  (extracellular)
   Genes: RAD1

146. draw_prot_O60673
   352.773 prot_pool → prot_O60673  (extracellular)
   Genes: REV3L

147. draw_prot_O60674
   130.672 prot_pool → prot_O60674  (extracellular)
   Genes: JAK2

148. draw_prot_O60701
   55.0235 prot_pool → prot_O60701  (extracellular)
   Genes: UGDH

149. draw_prot_O60729
   56.801 prot_pool → prot_O60729  (extracellular)
   Genes: CDC14B

150. draw_prot_O60733
   89.9023 prot_pool → prot_O60733  (extracellular)
   Genes: PLA2G6

151. draw_prot_O60762
   29.634 prot_pool → prot_O60762  (extracellular)
   Genes: DPM1

152. draw_prot_O60825
   58.4762 prot_pool → prot_O60825  (extracellular)
   Genes: PFKFB2

153. draw_prot_O60906
   47.6452 prot_pool → prot_O60906  (extracellular)
   Genes: SMPD2

154. draw_prot_O60909
   41.972 prot_pool → prot_O60909  (extracellular)
   Genes: B4GALT2

155. draw_prot_O60911
   37.3289 prot_pool → prot_O60911  (extracellular)
   Genes: CTSV

156. draw_prot_O75061
   99.9958 prot_pool → prot_O75061  (extracellular)
   Genes: DNAJC6

157. draw_prot_O75063
   46.4321 prot_pool → prot_O75063  (extracellular)
   Genes: FAM20B

158. draw_prot_O75106
   83.6727 prot_pool → prot_O75106  (extracellular)
   Genes: AOC2

159. draw_prot_O75116
   160.898 prot_pool → prot_O75116  (extracellular)
   Genes: ROCK2

160. draw_prot_O75147
   206.945 prot_pool → prot_O75147  (extracellular)
   Genes: OBSL1

161. draw_prot_O75191
   58.3817 prot_pool → prot_O75191  (extracellular)
   Genes: XYLB

162. draw_prot_O75192
   28.353 prot_pool → prot_O75192  (extracellular)
   Genes: PEX11A

163. draw_prot_O75223
   21.0074 prot_pool → prot_O75223  (extracellular)
   Genes: GGCT

164. draw_prot_O75251
   23.5635 prot_pool → prot_O75251  (extracellular)
   Genes: NDUFS7

165. draw_prot_O75306
   52.5453 prot_pool → prot_O75306  (extracellular)
   Genes: NDUFS2

166. draw_prot_O75319
   38.9385 prot_pool → prot_O75319  (extracellular)
   Genes: DUSP11

167. draw_prot_O75348
   13.7574 prot_pool → prot_O75348  (extracellular)
   Genes: ATP6V1G1

168. draw_prot_O75354
   53.2456 prot_pool → prot_O75354  (extracellular)
   Genes: ENTPD6

169. draw_prot_O75356
   47.5167 prot_pool → prot_O75356  (extracellular)
   Genes: ENTPD5

170. draw_prot_O75380
   13.7114 prot_pool → prot_O75380  (extracellular)
   Genes: NDUFS6

171. draw_prot_O75385
   112.631 prot_pool → prot_O75385  (extracellular)
   Genes: ULK1

172. draw_prot_O75390
   51.712 prot_pool → prot_O75390  (extracellular)
   Genes: CS

173. draw_prot_O75414
   21.1421 prot_pool → prot_O75414  (extracellular)
   Genes: NME6

174. draw_prot_O75417
   289.617 prot_pool → prot_O75417  (extracellular)
   Genes: POLQ

175. draw_prot_O75438
   6.96113 prot_pool → prot_O75438  (extracellular)
   Genes: NDUFB1

176. draw_prot_O75460
   109.734 prot_pool → prot_O75460  (extracellular)
   Genes: ERN1

177. draw_prot_O75489
   30.2412 prot_pool → prot_O75489  (extracellular)
   Genes: NDUFS3

178. draw_prot_O75509
   71.8444 prot_pool → prot_O75509  (extracellular)
   Genes: TNFRSF21

179. draw_prot_O75521
   43.5847 prot_pool → prot_O75521  (extracellular)
   Genes: ECI2

180. draw_prot_O75575
   16.8708 prot_pool → prot_O75575  (extracellular)
   Genes: CRCP

181. draw_prot_O75582
   89.8644 prot_pool → prot_O75582  (extracellular)
   Genes: RPS6KA5

182. draw_prot_O75600
   45.2849 prot_pool → prot_O75600  (extracellular)
   Genes: GCAT

183. draw_prot_O75608
   24.6695 prot_pool → prot_O75608  (extracellular)
   Genes: LYPLA1

184. draw_prot_O75676
   85.6051 prot_pool → prot_O75676  (extracellular)
   Genes: RPS6KA4

185. draw_prot_O75688
   52.6421 prot_pool → prot_O75688  (extracellular)
   Genes: PPM1B

186. draw_prot_O75694
   155.198 prot_pool → prot_O75694  (extracellular)
   Genes: NUP155

187. draw_prot_O75716
   34.6557 prot_pool → prot_O75716  (extracellular)
   Genes: STK16

188. draw_prot_O75752
   39.5114 prot_pool → prot_O75752  (extracellular)
   Genes: B3GALNT1

189. draw_prot_O75828
   30.85 prot_pool → prot_O75828  (extracellular)
   Genes: CBR3

190. draw_prot_O75845
   35.3004 prot_pool → prot_O75845  (extracellular)
   Genes: SC5D

191. draw_prot_O75874
   46.6587 prot_pool → prot_O75874  (extracellular)
   Genes: IDH1

192. draw_prot_O75881
   58.2553 prot_pool → prot_O75881  (extracellular)
   Genes: CYP7B1

193. draw_prot_O75907
   55.278 prot_pool → prot_O75907  (extracellular)
   Genes: DGAT1

194. draw_prot_O75911
   33.5481 prot_pool → prot_O75911  (extracellular)
   Genes: DHRS3

195. draw_prot_O75912
   116.997 prot_pool → prot_O75912  (extracellular)
   Genes: DGKI

196. draw_prot_O75936
   44.7144 prot_pool → prot_O75936  (extracellular)
   Genes: BBOX1

197. draw_prot_O75947
   18.491 prot_pool → prot_O75947  (extracellular)
   Genes: ATP5PD

198. draw_prot_O75962
   346.897 prot_pool → prot_O75962  (extracellular)
   Genes: TRIO

199. draw_prot_O75964
   11.4283 prot_pool → prot_O75964  (extracellular)
   Genes: ATP5MG

200. draw_prot_O76039
   115.537 prot_pool → prot_O76039  (extracellular)
   Genes: CDKL5

201. draw_prot_O76062
   46.4056 prot_pool → prot_O76062  (extracellular)
   Genes: TM7SF2

202. draw_prot_O94759
   171.197 prot_pool → prot_O94759  (extracellular)
   Genes: TRPM2

203. draw_prot_O94766
   37.1216 prot_pool → prot_O94766  (extracellular)
   Genes: B3GAT3

204. draw_prot_O94768
   42.3437 prot_pool → prot_O94768  (extracellular)
   Genes: STK17B

205. draw_prot_O94777
   9.31222 prot_pool → prot_O94777  (extracellular)
   Genes: DPM2

206. draw_prot_O94804
   112.134 prot_pool → prot_O94804  (extracellular)
   Genes: STK10

207. draw_prot_O94806
   100.47 prot_pool → prot_O94806  (extracellular)
   Genes: PRKD3

208. draw_prot_O94808
   76.9298 prot_pool → prot_O94808  (extracellular)
   Genes: GFPT2

209. draw_prot_O94921
   53.0563 prot_pool → prot_O94921  (extracellular)
   Genes: CDK14

210. draw_prot_O94923
   70.1001 prot_pool → prot_O94923  (extracellular)
   Genes: GLCE

211. draw_prot_O94925
   73.4605 prot_pool → prot_O94925  (extracellular)
   Genes: GLS

212. draw_prot_O95059
   13.6929 prot_pool → prot_O95059  (extracellular)
   Genes: RPP14

213. draw_prot_O95139
   15.489 prot_pool → prot_O95139  (extracellular)
   Genes: NDUFB6

214. draw_prot_O95167
   9.27878 prot_pool → prot_O95167  (extracellular)
   Genes: NDUFA3

215. draw_prot_O95168
   15.2085 prot_pool → prot_O95168  (extracellular)
   Genes: NDUFB4

216. draw_prot_O95169
   21.7656 prot_pool → prot_O95169  (extracellular)
   Genes: NDUFB8

217. draw_prot_O95178
   12.0583 prot_pool → prot_O95178  (extracellular)
   Genes: NDUFB2

218. draw_prot_O95278
   37.1572 prot_pool → prot_O95278  (extracellular)
   Genes: EPM2A

219. draw_prot_O95292
   27.2281 prot_pool → prot_O95292  (extracellular)
   Genes: VAPB

220. draw_prot_O95298
   14.1874 prot_pool → prot_O95298  (extracellular)
   Genes: NDUFC2

221. draw_prot_O95299
   40.7502 prot_pool → prot_O95299  (extracellular)
   Genes: NDUFA10

222. draw_prot_O95336
   27.5467 prot_pool → prot_O95336  (extracellular)
   Genes: PGLS

223. draw_prot_O95340
   69.5001 prot_pool → prot_O95340  (extracellular)
   Genes: PAPSS2

224. draw_prot_O95372
   24.7368 prot_pool → prot_O95372  (extracellular)
   Genes: LYPLA2

225. draw_prot_O95382
   142.595 prot_pool → prot_O95382  (extracellular)
   Genes: MAP3K6

226. draw_prot_O95394
   59.8513 prot_pool → prot_O95394  (extracellular)
   Genes: PGM3

227. draw_prot_O95395
   50.8631 prot_pool → prot_O95395  (extracellular)
   Genes: GCNT3

228. draw_prot_O95427
   105.809 prot_pool → prot_O95427  (extracellular)
   Genes: PIGN

229. draw_prot_O95470
   63.5232 prot_pool → prot_O95470  (extracellular)
   Genes: SGPL1

230. draw_prot_O95477
   254.3 prot_pool → prot_O95477  (extracellular)
   Genes: ABCA1

231. draw_prot_O95479
   88.8921 prot_pool → prot_O95479  (extracellular)
   Genes: H6PD

232. draw_prot_O95497
   57.011 prot_pool → prot_O95497  (extracellular)
   Genes: VNN1

233. draw_prot_O95544
   49.2278 prot_pool → prot_O95544  (extracellular)
   Genes: NADK

234. draw_prot_O95573
   80.4192 prot_pool → prot_O95573  (extracellular)
   Genes: ACSL3

235. draw_prot_O95602
   194.809 prot_pool → prot_O95602  (extracellular)
   Genes: POLR1A

236. draw_prot_O95674
   51.4174 prot_pool → prot_O95674  (extracellular)
   Genes: CDS2

237. draw_prot_O95747
   58.0217 prot_pool → prot_O95747  (extracellular)
   Genes: OXSR1

238. draw_prot_O95749
   34.8704 prot_pool → prot_O95749  (extracellular)
   Genes: GGPS1

239. draw_prot_O95819
   142.1 prot_pool → prot_O95819  (extracellular)
   Genes: MAP4K4

240. draw_prot_O95822
   55.0029 prot_pool → prot_O95822  (extracellular)
   Genes: MLYCD

241. draw_prot_O95835
   126.869 prot_pool → prot_O95835  (extracellular)
   Genes: LATS1

242. draw_prot_O95848
   24.1181 prot_pool → prot_O95848  (extracellular)
   Genes: NUDT14

243. draw_prot_O95861
   33.392 prot_pool → prot_O95861  (extracellular)
   Genes: BPNT1

244. draw_prot_O95864
   52.2587 prot_pool → prot_O95864  (extracellular)
   Genes: FADS2

245. draw_prot_O95989
   19.4707 prot_pool → prot_O95989  (extracellular)
   Genes: NUDT3

246. draw_prot_O95992
   31.7447 prot_pool → prot_O95992  (extracellular)
   Genes: CH25H

247. draw_prot_O95998
   21.0991 prot_pool → prot_O95998  (extracellular)
   Genes: IL18BP

248. draw_prot_O96000
   20.7765 prot_pool → prot_O96000  (extracellular)
   Genes: NDUFB10

249. draw_prot_O96013
   64.0718 prot_pool → prot_O96013  (extracellular)
   Genes: PAK4

250. draw_prot_O96017
   60.9142 prot_pool → prot_O96017  (extracellular)
   Genes: CHEK2

251. draw_prot_O96024
   41.5366 prot_pool → prot_O96024  (extracellular)
   Genes: B3GALT4

252. draw_prot_O96028
   152.257 prot_pool → prot_O96028  (extracellular)
   Genes: NSD2

253. draw_prot_P00156
   42.7173 prot_pool → prot_P00156  (extracellular)
   Genes: MT-CYB

254. draw_prot_P00338
   36.6884 prot_pool → prot_P00338  (extracellular)
   Genes: LDHA

255. draw_prot_P00352
   54.8612 prot_pool → prot_P00352  (extracellular)
   Genes: ALDH1A1

256. draw_prot_P00367
   61.3973 prot_pool → prot_P00367  (extracellular)
   Genes: GLUD1

257. draw_prot_P00374
   21.4525 prot_pool → prot_P00374  (extracellular)
   Genes: DHFR

258. draw_prot_P00387
   34.2347 prot_pool → prot_P00387  (extracellular)
   Genes: CYB5R3

259. draw_prot_P00390
   56.2565 prot_pool → prot_P00390  (extracellular)
   Genes: GSR

260. draw_prot_P00395
   57.0409 prot_pool → prot_P00395  (extracellular)
   Genes: MT-CO1

261. draw_prot_P00403
   25.5648 prot_pool → prot_P00403  (extracellular)
   Genes: MT-CO2

262. draw_prot_P00414
   29.9504 prot_pool → prot_P00414  (extracellular)
   Genes: MT-CO3

263. draw_prot_P00441
   15.9355 prot_pool → prot_P00441  (extracellular)
   Genes: SOD1

264. draw_prot_P00450
   122.204 prot_pool → prot_P00450  (extracellular)
   Genes: CP

265. draw_prot_P00491
   32.1176 prot_pool → prot_P00491  (extracellular)
   Genes: PNP

266. draw_prot_P00492
   24.5791 prot_pool → prot_P00492  (extracellular)
   Genes: HPRT1

267. draw_prot_P00505
   47.5172 prot_pool → prot_P00505  (extracellular)
   Genes: GOT2

268. draw_prot_P00519
   122.872 prot_pool → prot_P00519  (extracellular)
   Genes: ABL1

269. draw_prot_P00533
   134.276 prot_pool → prot_P00533  (extracellular)
   Genes: EGFR

270. draw_prot_P00558
   44.6142 prot_pool → prot_P00558  (extracellular)
   Genes: PGK1

271. draw_prot_P00568
   21.6346 prot_pool → prot_P00568  (extracellular)
   Genes: AK1

272. draw_prot_P00813
   40.764 prot_pool → prot_P00813  (extracellular)
   Genes: ADA

273. draw_prot_P00846
   24.8171 prot_pool → prot_P00846  (extracellular)
   Genes: MT-ATP6

274. draw_prot_P00918
   29.2457 prot_pool → prot_P00918  (extracellular)
   Genes: CA2

275. draw_prot_P00966
   46.5298 prot_pool → prot_P00966  (extracellular)
   Genes: ASS1

276. draw_prot_P02794
   21.2254 prot_pool → prot_P02794  (extracellular)
   Genes: FTH1

277. draw_prot_P03886
   35.6603 prot_pool → prot_P03886  (extracellular)
   Genes: MT-ND1

278. draw_prot_P03891
   38.9607 prot_pool → prot_P03891  (extracellular)
   Genes: MT-ND2

279. draw_prot_P03897
   13.186 prot_pool → prot_P03897  (extracellular)
   Genes: MT-ND3

280. draw_prot_P03901
   10.7411 prot_pool → prot_P03901  (extracellular)
   Genes: MT-ND4L

281. draw_prot_P03905
   51.5806 prot_pool → prot_P03905  (extracellular)
   Genes: MT-ND4

282. draw_prot_P03915
   67.026 prot_pool → prot_P03915  (extracellular)
   Genes: MT-ND5

283. draw_prot_P03923
   18.6219 prot_pool → prot_P03923  (extracellular)
   Genes: MT-ND6

284. draw_prot_P03928
   7.9916 prot_pool → prot_P03928  (extracellular)
   Genes: MT-ATP8

285. draw_prot_P04035
   97.4753 prot_pool → prot_P04035  (extracellular)
   Genes: HMGCR

286. draw_prot_P04040
   59.7555 prot_pool → prot_P04040  (extracellular)
   Genes: CAT

287. draw_prot_P04049
   73.051 prot_pool → prot_P04049  (extracellular)
   Genes: RAF1

288. draw_prot_P04062
   59.7158 prot_pool → prot_P04062  (extracellular)
   Genes: GBA1

289. draw_prot_P04066
   53.6883 prot_pool → prot_P04066  (extracellular)
   Genes: FUCA1

290. draw_prot_P04075
   39.4196 prot_pool → prot_P04075  (extracellular)
   Genes: ALDOA

291. draw_prot_P04179
   24.7218 prot_pool → prot_P04179  (extracellular)
   Genes: SOD2

292. draw_prot_P04180
   49.5775 prot_pool → prot_P04180  (extracellular)
   Genes: LCAT

293. draw_prot_P04181
   48.5343 prot_pool → prot_P04181  (extracellular)
   Genes: OAT

294. draw_prot_P04183
   25.4685 prot_pool → prot_P04183  (extracellular)
   Genes: TK1

295. draw_prot_P04406
   36.0528 prot_pool → prot_P04406  (extracellular)
   Genes: GAPDH

296. draw_prot_P04424
   51.6576 prot_pool → prot_P04424  (extracellular)
   Genes: ASL

297. draw_prot_P04626
   137.91 prot_pool → prot_P04626  (extracellular)
   Genes: ERBB2

298. draw_prot_P04818
   35.7157 prot_pool → prot_P04818  (extracellular)
   Genes: TYMS

299. draw_prot_P04843
   68.5686 prot_pool → prot_P04843  (extracellular)
   Genes: RPN1

300. draw_prot_P04844
   69.2832 prot_pool → prot_P04844  (extracellular)
   Genes: RPN2

301. draw_prot_P05023
   112.895 prot_pool → prot_P05023  (extracellular)
   Genes: ATP1A1

302. draw_prot_P05026
   35.0608 prot_pool → prot_P05026  (extracellular)
   Genes: ATP1B1

303. draw_prot_P05091
   56.3807 prot_pool → prot_P05091  (extracellular)
   Genes: ALDH2

304. draw_prot_P05093
   57.37 prot_pool → prot_P05093  (extracellular)
   Genes: CYP17A1

305. draw_prot_P05108
   60.1017 prot_pool → prot_P05108  (extracellular)
   Genes: CYP11A1

306. draw_prot_P05165
   80.0583 prot_pool → prot_P05165  (extracellular)
   Genes: PCCA

307. draw_prot_P05166
   58.2152 prot_pool → prot_P05166  (extracellular)
   Genes: PCCB

308. draw_prot_P05177
   58.2938 prot_pool → prot_P05177  (extracellular)
   Genes: CYP1A2

309. draw_prot_P05181
   56.8484 prot_pool → prot_P05181  (extracellular)
   Genes: CYP2E1

310. draw_prot_P05423
   44.3955 prot_pool → prot_P05423  (extracellular)
   Genes: POLR3D

311. draw_prot_P05496
   14.2766 prot_pool → prot_P05496  (extracellular)
   Genes: ATP5MC1

312. draw_prot_P06132
   40.7866 prot_pool → prot_P06132  (extracellular)
   Genes: UROD

313. draw_prot_P06133
   60.5119 prot_pool → prot_P06133  (extracellular)
   Genes: UGT2B4

314. draw_prot_P06241
   60.7612 prot_pool → prot_P06241  (extracellular)
   Genes: FYN

315. draw_prot_P06280
   48.7665 prot_pool → prot_P06280  (extracellular)
   Genes: GLA

316. draw_prot_P06493
   34.0951 prot_pool → prot_P06493  (extracellular)
   Genes: CDK1

317. draw_prot_P06576
   56.5594 prot_pool → prot_P06576  (extracellular)
   Genes: ATP5F1B

318. draw_prot_P06733
   47.1684 prot_pool → prot_P06733  (extracellular)
   Genes: ENO1

319. draw_prot_P06737
   97.1475 prot_pool → prot_P06737  (extracellular)
   Genes: PYGL

320. draw_prot_P06744
   63.1464 prot_pool → prot_P06744  (extracellular)
   Genes: GPI

321. draw_prot_P06746
   38.1772 prot_pool → prot_P06746  (extracellular)
   Genes: POLB

322. draw_prot_P06865
   60.7021 prot_pool → prot_P06865  (extracellular)
   Genes: HEXA

323. draw_prot_P07099
   52.9482 prot_pool → prot_P07099  (extracellular)
   Genes: EPHX1

324. draw_prot_P07195
   36.6381 prot_pool → prot_P07195  (extracellular)
   Genes: LDHB

325. draw_prot_P07203
   22.088 prot_pool → prot_P07203  (extracellular)
   Genes: GPX1

326. draw_prot_P07311
   11.2607 prot_pool → prot_P07311  (extracellular)
   Genes: ACYP1

327. draw_prot_P07339
   44.5518 prot_pool → prot_P07339  (extracellular)
   Genes: CTSD

328. draw_prot_P07602
   58.1121 prot_pool → prot_P07602  (extracellular)
   Genes: PSAP

329. draw_prot_P07686
   63.1107 prot_pool → prot_P07686  (extracellular)
   Genes: HEXB

330. draw_prot_P07711
   37.5637 prot_pool → prot_P07711  (extracellular)
   Genes: CTSL

331. draw_prot_P07738
   30.0049 prot_pool → prot_P07738  (extracellular)
   Genes: BPGM

332. draw_prot_P07741
   19.6076 prot_pool → prot_P07741  (extracellular)
   Genes: APRT

333. draw_prot_P07814
   170.589 prot_pool → prot_P07814  (extracellular)
   Genes: EPRS1

334. draw_prot_P07858
   37.8212 prot_pool → prot_P07858  (extracellular)
   Genes: CTSB

335. draw_prot_P07864
   36.311 prot_pool → prot_P07864  (extracellular)
   Genes: LDHC

336. draw_prot_P07902
   43.3629 prot_pool → prot_P07902  (extracellular)
   Genes: GALT

337. draw_prot_P07919
   10.7386 prot_pool → prot_P07919  (extracellular)
   Genes: UQCRH

338. draw_prot_P07947
   60.8005 prot_pool → prot_P07947  (extracellular)
   Genes: YES1

339. draw_prot_P07948
   58.5735 prot_pool → prot_P07948  (extracellular)
   Genes: LYN

340. draw_prot_P07954
   54.6365 prot_pool → prot_P07954  (extracellular)
   Genes: FH

341. draw_prot_P08069
   154.792 prot_pool → prot_P08069  (extracellular)
   Genes: IGF1R

342. draw_prot_P08183
   141.477 prot_pool → prot_P08183  (extracellular)
   Genes: ABCB1

343. draw_prot_P08236
   74.7311 prot_pool → prot_P08236  (extracellular)
   Genes: GUSB

344. draw_prot_P08237
   85.1817 prot_pool → prot_P08237  (extracellular)
   Genes: PFKM

345. draw_prot_P08243
   64.3692 prot_pool → prot_P08243  (extracellular)
   Genes: ASNS

346. draw_prot_P08294
   25.8508 prot_pool → prot_P08294  (extracellular)
   Genes: SOD3

347. draw_prot_P08397
   39.3298 prot_pool → prot_P08397  (extracellular)
   Genes: HMBS

348. draw_prot_P08559
   43.2953 prot_pool → prot_P08559  (extracellular)
   Genes: PDHA1

349. draw_prot_P08574
   35.4219 prot_pool → prot_P08574  (extracellular)
   Genes: CYC1

350. draw_prot_P08581
   155.54 prot_pool → prot_P08581  (extracellular)
   Genes: MET

351. draw_prot_P08684
   57.3426 prot_pool → prot_P08684  (extracellular)
   Genes: CYP3A4

352. draw_prot_P08686
   55.887 prot_pool → prot_P08686  (extracellular)
   Genes: CYP21A2

353. draw_prot_P08842
   65.4917 prot_pool → prot_P08842  (extracellular)
   Genes: STS

354. draw_prot_P09104
   47.2681 prot_pool → prot_P09104  (extracellular)
   Genes: ENO2

355. draw_prot_P09110
   44.2917 prot_pool → prot_P09110  (extracellular)
   Genes: ACAA1

356. draw_prot_P09211
   23.3556 prot_pool → prot_P09211  (extracellular)
   Genes: GSTP1

357. draw_prot_P09417
   25.7893 prot_pool → prot_P09417  (extracellular)
   Genes: QDPR

358. draw_prot_P09543
   47.5781 prot_pool → prot_P09543  (extracellular)
   Genes: CNP

359. draw_prot_P09601
   32.8183 prot_pool → prot_P09601  (extracellular)
   Genes: HMOX1

360. draw_prot_P09622
   54.1766 prot_pool → prot_P09622  (extracellular)
   Genes: DLD

361. draw_prot_P09668
   37.3932 prot_pool → prot_P09668  (extracellular)
   Genes: CTSH

362. draw_prot_P09669
   8.78138 prot_pool → prot_P09669  (extracellular)
   Genes: COX6C

363. draw_prot_P09884
   165.911 prot_pool → prot_P09884  (extracellular)
   Genes: POLA1

364. draw_prot_P09917
   77.9824 prot_pool → prot_P09917  (extracellular)
   Genes: ALOX5

365. draw_prot_P09960
   69.2845 prot_pool → prot_P09960  (extracellular)
   Genes: LTA4H

366. draw_prot_P09972
   39.4555 prot_pool → prot_P09972  (extracellular)
   Genes: ALDOC

367. draw_prot_P0C869
   87.9771 prot_pool → prot_P0C869  (extracellular)
   Genes: PLA2G4B

368. draw_prot_P0DMM9
   34.1959 prot_pool → prot_P0DMM9  (extracellular)
   Genes: SULT1A3

369. draw_prot_P0DP23
   16.8374 prot_pool → prot_P0DP23  (extracellular)
   Genes: CALM1

370. draw_prot_P0DP24
   16.8374 prot_pool → prot_P0DP24  (extracellular)
   Genes: CALM2

371. draw_prot_P0DP25
   16.8374 prot_pool → prot_P0DP25  (extracellular)
   Genes: CALM3

372. draw_prot_P10176
   7.57906 prot_pool → prot_P10176  (extracellular)
   Genes: COX8A

373. draw_prot_P10253
   105.323 prot_pool → prot_P10253  (extracellular)
   Genes: GAA

374. draw_prot_P10398
   67.5849 prot_pool → prot_P10398  (extracellular)
   Genes: ARAF

375. draw_prot_P10515
   68.9962 prot_pool → prot_P10515  (extracellular)
   Genes: DLAT

376. draw_prot_P10586
   212.877 prot_pool → prot_P10586  (extracellular)
   Genes: PTPRF

377. draw_prot_P10599
   11.7373 prot_pool → prot_P10599  (extracellular)
   Genes: TXN

378. draw_prot_P10606
   13.6956 prot_pool → prot_P10606  (extracellular)
   Genes: COX5B

379. draw_prot_P10619
   54.4655 prot_pool → prot_P10619  (extracellular)
   Genes: CTSA

380. draw_prot_P10620
   17.5985 prot_pool → prot_P10620  (extracellular)
   Genes: MGST1

381. draw_prot_P10644
   42.9813 prot_pool → prot_P10644  (extracellular)
   Genes: PRKAR1A